model_updatedBiggDatabase (BioSystemsUM/bit-analysis): genome-scale metabolic model of an organism or community that the file does not name
File model_Mtuberculosis_random1_restrictive.xml in the GitHub repository BioSystemsUM/bit-analysis.

The model has 714 reactions, 829 metabolites and 460 genes. Metabolites by compartment: cytosol 693, extracellular space 64, chloroplast 45, mitochondria 27.
The model file names no subsystems; reactions are grouped by the subsystem or pathway that their identifiers have in BiGG, VMH, KEGG or MetaCyc, so a group may be only a fragment of its pathway.

Subsystems (reactions, genes):
- Reactions with no subsystem: 640, 420
- Transport: 74, 40